matlab (sysbiolux/ISB705MetabolicNetworkModeling): Fructose and mannose metabolism
Organism: Homo sapiens
14 reactions and 26 genes.

1. Hexokinase (r0361), EC 2.7.1.1
   Deoxyadenosine triphosphate + D-Mannose -> Hydrogen Ion + dADP + Mannose 6-phosphate  (cytosol)
   Genes: HK1 or HK2 or HK3

2. GTP:Alpha-D-Mannose-1-Phosphate Guanylyltransferase (r0208), EC 2.7.7.13
   Hydrogen Ion + Guanosine triphosphate + D-Mannose 1-phosphate -> Pyrophosphate + Guanosine diphosphate mannose  (cytosol)
   Genes: GMPPA or GMPPB

3. GDP-D-Mannose Dehydratase (GMAND), EC 4.2.1.47
   Guanosine diphosphate mannose -> H2O + GDP-4-Dehydro-6-deoxy-D-mannose  (cytosol)
   Genes: GMDS

4. GDP-L-Fucose Synthase (GFUCS), EC 1.1.1.271
   Hydrogen Ion + NADPH + GDP-4-Dehydro-6-deoxy-D-mannose -> NADP + GDP-L-fucose  (cytosol)
   Genes: GFUS

5. Aldehyde Reductase (RE1342C), EC 1.1.1.21
   NAD + Sorbitol <-> Hydrogen Ion + NADH + D-Glucose  (cytosol)

6. D-Sorbitol Reductase (SBTR), EC 1.1.1.21
   Hydrogen Ion + NADPH + D-Glucose -> NADP + Sorbitol  (cytosol)
   Genes: AKR7A2 or AKR1A1 or AKR1B1 or AKR1A1

7. D-Sorbitol Dehydrogenase (D-Fructose Producing) (SBTD_D2), EC 1.1.1.14, 1.1.1.15
   NAD + Sorbitol -> Hydrogen Ion + NADH + D-Fructose  (cytosol)
   Genes: SORD

8. Ketohexokinase (KHK), EC 2.7.1.3
   ATP + D-Fructose -> Hydrogen Ion + ADP + Fructose 1-phosphate  (cytosol)
   Genes: KHK or KHK

9. D-Fructose 1-Phosphate D-Glyceraldehyde-3-Phosphate-Lyase (FBA2), EC 4.1.2.13
   Fructose 1-phosphate <-> Dihydroxyacetone phosphate + Glyceraldehyde  (cytosol)
   Genes: ALDOA or ALDOA or ALDOA or ALDOB or ALDOC

10. Mannose-6-Phosphate Isomerase (MAN6PI), EC 5.3.1.8
   Mannose 6-phosphate <-> Fructose 6-phosphate  (cytosol)
   Genes: MPI

11. 6-Phosphofructo-2-Kinase (PFK26), EC 2.7.1.105
   ATP + Fructose 6-phosphate -> Hydrogen Ion + ADP + "D-Fructose 2,6-bisphosphate"  (cytosol)
   Genes: PFKFB4 or PFKFB1 or PFKFB3 or PFKFB2

12. "Fructose-2, 6-Bisphosphate 2-Phosphatase" (FBP26), EC 3.1.3.46
   H2O + "D-Fructose 2,6-bisphosphate" -> Phosphate + Fructose 6-phosphate  (cytosol)
   Genes: FBP1 or PFKFB4 or PFKFB1 or PFKFB3 or PFKFB2 or FBP2

13. UTP:D-Fructose-6-Phosphate 1-Phosphotransferase (r0191)
   Fructose 6-phosphate + Uridine triphosphate -> Hydrogen Ion + Uridine 5'-diphosphate + "Fructose 1,6-bisphosphate"  (cytosol)
   Genes: PFKL

14. Phosphomannomutase (PMANM), EC 5.4.2.8
   D-Mannose 1-phosphate <-> Mannose 6-phosphate  (cytosol)
   Genes: PMM1 or PGM2 or PMM2

Genes: FBP1, PFKFB4, PFKFB1, PFKFB3, PFKFB2, FBP2, KHK, SORD, PFKL, GMPPA, GMPPB, HK1, HK2, HK3, ALDOA, ALDOB, ALDOC, GMDS, MPI, PMM1, PGM2, PMM2, GFUS, AKR7A2, AKR1A1, AKR1B1